AGORA2 Enterococcus faecalis B2557: Fatty acid oxidation
Organism: Enterococcus faecalis B2557
3 reactions and 5 genes.

reaction | equation | compartment | EC | gene rule | PMID
ACCOAC: Acetyl Coenzyme A Carboxylase | Acetyl-CoA + ATP + Bicarbonate -> ADP + H+ + Malonyl-CoA + phosphate | cytosol | 6.4.1.2 | SA3_RS04280 | -
MCOATA: Malonyl Coenzyme A-Acp Transacylase | acyl carrier protein + Malonyl-CoA <-> CoA + Malonyl-[acyl-carrier protein] | cytosol | 2.3.1.85 | SA3_RS17685 | -
ACOATA: Acetyl Coenzyme A Acp Transacylase | acyl carrier protein + Acetyl-CoA <-> Acetyl-ACP + CoA | cytosol | 2.3.1.38 | SA3_RS17700 and (SA3_RS17675 or SA3_RS05665) | -